Pyrimidine catabolism in Eubacterium rectale M104 1
Subsystem of AGORA2 Eubacterium rectale M104 1, a genome-scale metabolic model of Eubacterium rectale M104 1, version 2.01. It holds 7 reactions and 8 genes.

- Cytidine + H2O + H+ → Ammonium + Uridine in the cytosol. Cytidine Deaminase (EC 3.5.4.5), encoded by 657317.3.peg.1132.
- phosphate + Uridine ⇌ alpha-D-Ribose 1-phosphate + uracil in the cytosol. Pyrimidine-Nucleoside Phosphorylase (Uracil) (EC 2.4.2.2, 2.4.2.3), encoded by 657317.3.peg.1130.
- dCMP + H2O + H+ → dUMP + Ammonium in the cytosol. dCMP deaminase irreversible, encoded by 657317.3.peg.943.
- Deoxycytidine + H2O + H+ → Deoxyuridine + Ammonium in the cytosol. Deoxycytidine Deaminase (EC 3.5.4.5), encoded by 657317.3.peg.1132.
- (S)-dihydroorotate + NAD+ → H+ + NADH + Orotate in the cytosol. NAD dependent dihydoorotic acid dehydrogenase, encoded by 657317.3.1417_11.peg or 657317.3.1418_10.peg.
- dUTP + H2O → dUMP + H+ + Diphosphate in the cytosol. DUTP Diphosphatase (EC 3.6.1.-, 3.6.1.23, 3.6.1.9), encoded by 657317.3.peg.311 or 657317.3.peg.830.
- H2O + P1,P4-Bis(5-uridyl) tetraphosphate; UppppU ⇌ 2 H+ + UMP + UTP in the cytosol. P1,P4-Bis(5-nucleosyl)-tetraphosphate nucleotidohydrolase (EC 3.6.1.17), encoded by 657317.3.peg.2940.

Genes: 657317.3.peg.1132, 657317.3.peg.943, 657317.3.1417_11.peg, 657317.3.1418_10.peg, 657317.3.peg.311, 657317.3.peg.830, 657317.3.peg.1130, 657317.3.peg.2940